AGORA2 Bacteroides uniformis CL03T12C37: Cell wall biosynthesis
Organism: Bacteroides uniformis CL03T12C37
37 reactions and 31 genes.

1. R07384 (CDPEAS)
   CMP + 2 H+ + Plasmenylethanolamine <=> 1-Alkenyl-2-acylglycerol + CDP-ethanolamine(1-)  (cytosol)
   Genes: HMPREF1073_RS13985 or WP_005834557.1

2. CDP-glycerol polyglycerophosphate glycerophosphotransferase (CDPGLYCGPT)
   N-Acetyl-beta-D-mannosaminyl-1,4-N-acetyl-D- glucosaminyldiphosphoundecaprenol + 45 CDPglycerol <=> 45 CMP + 45 H+ + Prenol-45n teichoic acid  (cytosol)
   Genes: unknown gene and HMPREF1073_RS16730

3. D-alanine-polyphosphoribitol ligase (ALAPGPL)
   45 D-alanine + 45 ATP + Prenol-45n teichoic acid => 45 AMP + 45 H2O + 45 Diphosphate + Prenol-45n teichoic acid-alanine substituted  (cytosol)
   Genes: unknown gene and HMPREF1073_RS14570 and unknown genes

4. Ethanolamine ammonia-lyase (ETHAAL), EC 4.3.1.7
   Ethanolamine => Acetaldehyde + Ammonium  (cytosol)
   Genes: purB [WP_005829591.1] or HMPREF1073_RS00165

5. Ethanolamine phosphorylase (ETHAP), EC 4.99.1.-
   Ethanolamine + phosphate => (2-Aminoethyl)phosphonate + Hydrogen peroxide  (cytosol)
   Genes: HMPREF1073_RS08045

6. glutamine synthetase (uaaAgld) (GLNSP1), EC 6.3.1.2
   ATP + Ammonium + Undecaprenyl-diphospho-N-acetylmuramoyl-(N-acetylglucosamine)-L-alanyl-D-glutamyl-L-lysyl-D-alanyl-D-alanine => ADP + H+ + phosphate + Undecaprenyl-diphospho-N-acetylmuramoyl-(N-acetylglucosamine)-L-alanyl-D-glutaminyl-L-lysyl-D-alanyl-D-alanine  (cytosol)
   Genes: HMPREF1073_RS03485

7. dTDP-4-oxo-2,6-dideoxy-D-glucose 3,5-epimerase (ODDOGE)
   dTDP-4-oxo-2,6-dideoxy-D-glucose <=> dTDP-4-oxo-2,6-dideoxy-L-mannose  (cytosol)
   Genes: HMPREF1073_RS05540

8. dTDP-4-oxo-2,6-dideoxy-L-glucose epimerase (ODOGE)
   dTDP-4-oxo-2,6-dideoxy-alpha-D-glucose <=> dTDP-4-oxo-2,6-dideoxy-L-glucose  (cytosol)
   Genes: HMPREF1073_RS05540

9. phosphoglucosamine mutase (PGAMT), EC 5.4.2.10
   D-Glucosamine 1-phosphate <=> D-Glucosamine 6-phosphate  (cytosol)
   Genes: 997890.3.139_3.peg

10. DTDP-4-Dehydrorhamnose 3, 5-Epimerase (TDPDRE), EC 5.1.3.13
   dTDP-4-dehydro-6-deoxy-alpha-D-glucose(2-) => dTDP-4-dehydro-6-deoxy-L-mannose(2-)  (cytosol)
   Genes: rfbC [WP_005825481.1] or HMPREF1073_RS06220

11. myristoyl-lipoteichoic acid synthesis (n=24), linked, N-acetylglucosamine substituted (TECA5S140), EC 2.7.8.-
   Myristoyllipoteichoic acid (n=24), linked, unsubstituted + 24 UDP-N-acetyl-alpha-D-glucosamine(2-) <=> 24 H+ + Myristoyllipoteichoic acid (n=24), linked, N-acetyl-D-glucosamine + 24 UDP  (cytosol)
   Genes: HMPREF1073_RS07025 or HMPREF1073_RS08190

12. palmitoyl-lipoteichoic acid synthesis (n=24), linked, N-acetylglucosamine substituted (TECA5S160), EC 2.7.8.-
   Palmitoyllipoteichoic acid (n=24), linked, unsubstituted + 24 UDP-N-acetyl-alpha-D-glucosamine(2-) <=> 24 H+ + Palmitoyllipoteichoic acid (n=24), linked, N-acetyl-D-glucosamine + 24 UDP  (cytosol)
   Genes: HMPREF1073_RS08190 or HMPREF1073_RS07025

13. stearoyl-lipoteichoic acid synthesis (n=24), linked, N-acetylglucosamine substituted (TECA5S180), EC 2.7.8.-
   Stearoyllipoteichoic acid (n=24), linked, unsubstituted + 24 UDP-N-acetyl-alpha-D-glucosamine(2-) <=> 24 H+ + Stearoyllipoteichoic acid (n=24), linked, N-acetyl-D-glucosamine + 24 UDP  (cytosol)
   Genes: HMPREF1073_RS08190 or HMPREF1073_RS07025

14. anteisopentadecanoyl-lipoteichoic acid synthesis (n=24), linked, N-acetylglucosamine substituted (TECA5SAI15), EC 2.7.8.-
   Anteisopentadecanoyllipoteichoic acid (n=24), linked, unsubstituted + 24 UDP-N-acetyl-alpha-D-glucosamine(2-) <=> Anteisopentadecanoyllipoteichoic acid (n=24), linked, N-acetyl-D-glucosamine + 24 H+ + 24 UDP  (cytosol)
   Genes: HMPREF1073_RS07025 or HMPREF1073_RS08190

15. anteisoheptadecanoyl-lipoteichoic acid synthesis (n=24), linked, N-acetylglucosamine substituted (TECA5SAI17), EC 2.7.8.-
   Anteisoheptadecanoyllipoteichoic acid (n=24), linked, unsubstituted + 24 UDP-N-acetyl-alpha-D-glucosamine(2-) <=> Anteisoheptadecanoyllipoteichoic acid (n=24), linked, N-acetyl-D-glucosamine + 24 H+ + 24 UDP  (cytosol)
   Genes: HMPREF1073_RS08190 or HMPREF1073_RS07025

16. isotetradecanoyl-lipoteichoic acid synthesis (n=24), linked, N-acetylglucosamine substituted (TECA5SI14), EC 2.7.8.-
   Isotetradecanoyllipoteichoic acid (n=24), linked, unsubstituted + 24 UDP-N-acetyl-alpha-D-glucosamine(2-) <=> 24 H+ + Isotetradecanoyllipoteichoic acid (n=24), linked, N-acetyl-D-glucosamine + 24 UDP  (cytosol)
   Genes: HMPREF1073_RS07025 or HMPREF1073_RS08190

17. isopentadecanoyl-lipoteichoic acid synthesis (n=24), linked, N-acetylglucosamine substituted (TECA5SI15), EC 2.7.8.-
   Isopentadecanoyllipoteichoic acid (n=24), linked, unsubstituted + 24 UDP-N-acetyl-alpha-D-glucosamine(2-) <=> 24 H+ + Isopentadecanoyllipoteichoic acid (n=24), linked, N-acetyl-D-glucosamine + 24 UDP  (cytosol)
   Genes: HMPREF1073_RS08190 or HMPREF1073_RS07025

18. isohexadecanoyl-lipoteichoic acid synthesis (n=24), linked, N-acetylglucosamine substituted (TECA5SI16), EC 2.7.8.-
   Isohexadecanoyllipoteichoic acid (n=24), linked, unsubstituted + 24 UDP-N-acetyl-alpha-D-glucosamine(2-) <=> 24 H+ + Isohexadecanoyllipoteichoic acid (n=24), linked, N-acetyl-D-glucosamine + 24 UDP  (cytosol)
   Genes: HMPREF1073_RS07025 or HMPREF1073_RS08190

19. isoheptadecanoyl-lipoteichoic acid synthesis (n=24), linked, N-acetylglucosamine substituted (TECA5SI17), EC 2.7.8.-
   Isoheptadecanoyllipoteichoic acid (n=24), linked, unsubstituted + 24 UDP-N-acetyl-alpha-D-glucosamine(2-) <=> 24 H+ + Isoheptadecanoyllipoteichoic acid (n=24), linked, N-acetyl-D-glucosamine + 24 UDP  (cytosol)
   Genes: HMPREF1073_RS07025 or HMPREF1073_RS08190

20. teichuronic acid n=45 unlinked GalNAc-GlcA repeated (TEICH45)
   45 UDP-N-acetyl-D-galactosamine(2-) + 45 UDP-D-glucuronate <=> 45 H+ + teichuronic acid (GlcA + GalNac, 45 repeating unit) + 45 UDP + 45 UMP  (cytosol)
   Genes: unknown genes and HMPREF1073_RS05300

21. UDP-N-acetylenolpyruvoylglucosamine reductase (UAPGR), EC 1.1.1.158
   H+ + NADPH + UDP-N-acetyl-3-O-(1-carboxyvinyl)-D-glucosamine => NADP+ + UDP-N-acetylmuramate  (cytosol)
   Genes: WP_005832367.1 or HMPREF1073_RS03835

22. UDP-N-acetylmuramoyl-L-alanine synthetase (UAMAS), EC 6.3.2.8
   L-alanine + ATP + UDP-N-acetylmuramate => ADP + H+ + phosphate + UDP-N-acetylmuramoyl-L-alanine  (cytosol)
   Genes: HMPREF1073_RS14005 or bioD [WP_005831133.1]

23. UDP-N-acetylmuramoyl-L-alanyl-D-glutamate synthetase (UAMAGS), EC 6.3.2.9
   ATP + D-Glutamate + UDP-N-acetylmuramoyl-L-alanine => ADP + H+ + phosphate + UDP-N-acetylmuramoyl-L-alanyl-D-glutamate  (cytosol)
   Genes: WP_034523004.1 or HMPREF1073_RS13990

24. UDP-N-acetylmuramoyl-L-alanyl-D-glutamate:L-lysine ligase (AMAGLL)
   ATP + L-lysine + UDP-N-acetylmuramoyl-L-alanyl-D-glutamate <=> ADP + H+ + phosphate + UDP-N-acetylmuramoyl-L-alanyl-alpha-D-glutamyl-L-lysine  (cytosol)
   Genes: HMPREF1073_RS19795 or WP_005835449.1

25. UDP-N-acetylmuramoyl-L-alanyl-D-glutamyl-meso-2,6-diaminopimelate synthetase (UAAGDS), EC 6.3.2.13
   meso-2,6-Diaminoheptanedioate + ATP + UDP-N-acetylmuramoyl-L-alanyl-D-glutamate => ADP + H+ + phosphate + UDP-N-acetylmuramoyl-L-alanyl-D-gamma-glutamyl-meso-2,6-diaminopimelate  (cytosol)
   Genes: HMPREF1073_RS13980

26. UDP-N-acetylmuramoyl-L-alanyl-D-glutamyl-meso-2,6-diaminopimeloyl-D-alanyl-D-alanine synthetase (UGMDDS), EC 6.3.2.15
   D-Alanyl-D-alanine + ATP + UDP-N-acetylmuramoyl-L-alanyl-D-gamma-glutamyl-meso-2,6-diaminopimelate => ADP + H+ + phosphate + UDP-N-acetylmuramoyl-L-alanyl-D-glutamyl-meso-2,6-diaminopimeloyl-D-alanyl-D-alanine  (cytosol)

27. phospho-N-acetylmuramoyl-pentapeptide-transferase (meso-2,6-diaminopimelate) (PAPPT3), EC 2.7.8.13
   Undecaprenyl phosphate + UDP-N-acetylmuramoyl-L-alanyl-D-glutamyl-meso-2,6-diaminopimeloyl-D-alanyl-D-alanine => Undecaprenyl-diphospho-N-acetylmuramoyl-L-alanyl-D-glutamyl-meso-2,6-diaminopimeloyl-D-alanyl-D-alanine + UMP  (cytosol)
   Genes: HMPREF1073_RS13985 or WP_005834557.1

28. UDP-N-acetylglucosamine-N-acetylmuramyl-(pentapeptide)pyrophosphoryl-undecaprenol N-acetylglucosamine transferase (UAGPT3), EC 2.4.1.227
   UDP-N-acetyl-alpha-D-glucosamine(2-) + Undecaprenyl-diphospho-N-acetylmuramoyl-L-alanyl-D-glutamyl-meso-2,6-diaminopimeloyl-D-alanyl-D-alanine => H+ + Undecaprenyl-diphospho-N-acetylmuramoyl-(N-acetylglucosamine)-L-ala-D-glu-meso-2,6-diaminopimeloyl-D-ala-D-ala + UDP  (cytosol)
   Genes: HMPREF1073_RS14000 or WP_005834552.1

29. glutamine synthetase (uaagmda) (GLNSP3), EC 6.3.1.2
   ATP + Ammonium + Undecaprenyl-diphospho-N-acetylmuramoyl-(N-acetylglucosamine)-L-ala-D-glu-meso-2,6-diaminopimeloyl-D-ala-D-ala => ADP + H+ + phosphate + Undecaprenyl-diphospho-N-acetylmuramoyl-(N-acetylglucosamine)-L-alanyl-D-glutaminyl-meso-2,6-diaminopimeloyl-D-alanyl-D-alanine  (cytosol)
   Genes: HMPREF1073_RS03485

30. Peptidoglycan subunit synthesis (PEPGLY)
   Peptidoglycan polymer (n-1 subunits) + H+ + Undecaprenyl-diphospho-N-acetylmuramoyl-(N-acetylglucosamine)-L-ala-D-glu-meso-2,6-diaminopimeloyl-D-ala-D-ala => Peptidoglycan polymer (n subunits) + CO2 + Undecaprenyl diphosphate  (cytosol)

31. undecaprenyl-diphosphatase (UDCPDP), EC 3.6.1.27
   H2O + Undecaprenyl diphosphate => H+ + phosphate + Undecaprenyl phosphate  (cytosol)
   Genes: HMPREF1073_RS15715

32. UDP-N-acetylglucosamine:undecaprenylphosphate N-acetylglucosamine -1-phosphate transferase (ACGAMT), EC 2.7.8.33
   UDP-N-acetyl-alpha-D-glucosamine(2-) + Undecaprenyl phosphate => UMP + Undecaprenyl diphospho N-acetyl-glucosamine  (cytosol)
   Genes: (HMPREF1073_RS08190 or HMPREF1073_RS07025) or WP_005833782.1

33. phospho-N-acetylmuramoyl-pentapeptide-transferase (gamma-glutamate) (PAPPT2), EC 2.7.8.13
   UDP-N-acetylmuramoyl-L-alanyl-gamma-D-glutamyl-L-lysyl-D-alanyl-D-alanine + Undecaprenyl phosphate => Undecaprenyl-diphospho-N-acetylmuramoyl-L-alanyl-gamma-D-glutamyl-L-lysyl-D-alanyl-D-alanine + UMP  (cytosol)
   Genes: WP_005834557.1 or HMPREF1073_RS13985

34. UDP-N-acetylglucosamine-N-acetylmuramyl-(pentapeptide)pyrophosphoryl-undecaprenol N-acetylglucosamine transferase (UAGPT2), EC 2.4.1.227
   Undecaprenyl-diphospho-N-acetylmuramoyl-L-alanyl-gamma-D-glutamyl-L-lysyl-D-alanyl-D-alanine + UDP-N-acetyl-alpha-D-glucosamine(2-) => H+ + Undecaprenyl-diphospho-N-acetylmuramoyl-(N-acetylglucosamine)-L-alanyl-gamma-D-glutamyl-L-lysyl-D-alanyl-D-alanine + UDP  (cytosol)
   Genes: WP_005834552.1 or HMPREF1073_RS14000

35. glutamine synthetase (uaaGgla) (GLNSP2), EC 6.3.1.2
   ATP + Ammonium + Undecaprenyl-diphospho-N-acetylmuramoyl-(N-acetylglucosamine)-L-alanyl-gamma-D-glutamyl-L-lysyl-D-alanyl-D-alanine => ADP + H+ + phosphate + Undecaprenyl-diphospho-N-acetylmuramoyl-(N-acetylglucosamine)-L-alanyl-D-isoglutaminyl-L-lysyl-D-alanyl-D-alanine  (cytosol)
   Genes: HMPREF1073_RS03485

36. Undecaprenyl diphosphate synthase (UDCPDPS), EC 2.5.1.31
   Farnesyl diphosphate + 8 Isopentenyl diphosphate => 8 Diphosphate + Undecaprenyl diphosphate  (cytosol)
   Genes: HMPREF1073_RS13275 or HMPREF1073_RS16175

37. URFGTT, EC 2.1.1.-
   2-Octaprenyl-6-methoxy-1,4-benzoquinone + S-Adenosyl-L-methionine => 2-Octaprenyl-3-methyl-6-methoxy-1,4-benzoquinone + S-Adenosyl-L-homocysteine + H+  (cytosol)
   Genes: 997890.3.4047_13.peg

Genes: HMPREF1073_RS08190, HMPREF1073_RS07025, WP_005833782.1, HMPREF1073_RS14570, HMPREF1073_RS19795, WP_005835449.1, HMPREF1073_RS13985, WP_005834557.1, HMPREF1073_RS16730, purB, HMPREF1073_RS00165, HMPREF1073_RS08045, HMPREF1073_RS03485, HMPREF1073_RS05540, 997890.3.139_3.peg, rfbC, HMPREF1073_RS06220, HMPREF1073_RS05300, HMPREF1073_RS13980, WP_005834552.1, HMPREF1073_RS14000, WP_034523004.1, HMPREF1073_RS13990, HMPREF1073_RS14005, bioD, WP_005832367.1, HMPREF1073_RS03835, HMPREF1073_RS15715, HMPREF1073_RS13275, HMPREF1073_RS16175, 997890.3.4047_13.peg